One subsystem of 1380767.3 (emmamglass/PATHGENN), a genome-scale metabolic model of Campylobacter jejuni subsp. jejuni 00-2426: 19 reactions and 18 genes.
The model file names no subsystems; reactions are grouped by the subsystem or pathway that their identifiers have in BiGG, VMH, KEGG or MetaCyc, so a group may be only a fragment of its pathway.
The model names genes by KEGG entries, such as cjn:ICDCCJ07001_328. These are probably homologs, not this organism's own genes.

reaction | equation | compartment | EC | gene rule | PMID
Phosphoglucosamine Mutase | D-Glucosamine phosphate ⇌ D-Glucosamine1-phosphate | cytosol | 5.4.2.10 | cjn:ICDCCJ07001_328 | -
Glucosamine-1-Phosphate N-Acetyltransferase | Acetyl-CoA + D-Glucosamine1-phosphate → CoA + H+ + N-Acetyl-D-glucosamine1-phosphate | cytosol | 2.3.1.157 | cjej:N564_00798 | -
Udp-N-Acetylglucosamine Diphosphorylase | N-Acetyl-D-glucosamine1-phosphate + UTP ⇌ PPi + UDP-N-acetylglucosamine | cytosol | 2.7.7.23 | cjej:N564_00798 | -
Phosphoenolpyruvate:Udp-N-Acetyl-D-Glucosamine 1-Carboxyvinyl-Transferase | Phosphoenolpyruvate + UDP-N-acetylglucosamine → UDP-N-acetylglucosamine enolpyruvate + Phosphate | cytosol | 2.5.1.7 | cji:CJSA_0813 | -
UDP-N-acetylmuramate:NADP+ oxidoreductase | UDP-MurNAc + NADP ⇌ NADPH + H+ + UDP-N-acetylglucosamine enolpyruvate | cytosol | 1.1.1.158, 1.3.1.98 | cje:Cj1676 | -
UDP-N-acetylmuramate:NADP+ oxidoreductase | UDP-MurNAc + NAD ⇌ NADH + H+ + UDP-N-acetylglucosamine enolpyruvate | cytosol | 1.1.1.158, 1.3.1.98 | cje:Cj1676 | -
Udp-N-Acetylglucosamine Hydro-Lyase (Inverting; Udp-2-Acetamido-2,6-Dideoxy-Beta-L-Arabino-Hexos-4-Ulose-Forming) | UDP-N-acetylglucosamine → UDP-2-acetamido-2,6-dideoxy-beta-L-arabino-4-hexulose + H2O | cytosol | 4.2.1.115 | cje:Cj1293 or samy:DB32_004138 | -
Udp-4-Amino-4,6-Dideoxy-N-Acetyl-Beta-L-Altrosamine:2-Oxoglutarate Aminotransferase | UDP-2-acetamido-4-amino-2,4,6-trideoxy-beta-L-altrose + 2-Oxoglutarate ⇌ UDP-2-acetamido-2,6-dideoxy-beta-L-arabino-4-hexulose + L-Glutamate | cytosol | 2.6.1.92 | cje:Cj1294 or psyt:DSAG12_01861 | -
rxn07474 | UDP-L-Ara4O + L-Glutamate ⇌ UDP-L-Ara4N + 2-Oxoglutarate | cytosol | 2.6.1.87, 2.6.1.92 | hpak:JT17_03390 or arg:QT11_C0001G0506 | -
UDP-N-acetyl-D-glucosamine 2-epimerase | UDP-N-acetylglucosamine ⇌ UDP-N-acetyl-D-mannosamine | cytosol | 5.1.3.14 | gka:GK3126 | -
Ctp:N-Glycoloylneuraminate Cytidylyltransferase | NeuNGc + CTP → CMP-NeuNGc + PPi + H+ | cytosol | 2.7.7.43 | cje:Cj1143 | -
acetyl-CoA:UDP-4-amino-4,6-dideoxy-N-acetyl-beta-L-altrosamine 4-N-acetyltransferase | Acetyl-CoA + UDP-2-acetamido-4-amino-2,4,6-trideoxy-beta-L-altrose → UDP-2,4-bis(acetamido)-2,4,6-trideoxy-beta-L-altropyranose + CoA + H+ | cytosol | 2.3.1.-, 2.3.1.202 | cje:Cj1313 | -
UDP-2,4-bis(acetamido)-2,4,6-trideoxy-beta-L-altropyranose hydrolase | UDP-2,4-bis(acetamido)-2,4,6-trideoxy-beta-L-altropyranose + H2O ⇌ 2,4-Bis(acetamido)-2,4,6-trideoxy-beta-L-altropyranose + UDP | cytosol | 3.6.1.57 | cje:Cj1312 | -
phosphoenolpyruvate:2,4-bis(acetylamino)-2,4,6-trideoxy-beta-L-altropyranose transferase (phosphate-hydrolysing, 2,7-acetylamino-transfering, 2-carboxy-2-oxoethyl-forming) | 2,4-Bis(acetamido)-2,4,6-trideoxy-beta-L-altropyranose + H2O + Phosphoenolpyruvate → 5,7-Bis(acetylamino)-3,5,7,9-tetradeoxy-L-glycero-alpha-L-manno-2-nonulopyranosonic acid + Phosphate | cytosol | 2.5.1.97 | cjp:A911_06405 | -
CTP:pseudaminate cytidylyltransferase | 5,7-Bis(acetylamino)-3,5,7,9-tetradeoxy-L-glycero-alpha-L-manno-2-nonulopyranosonic acid + CTP → CMP-5,7-diacetamido-3,5,7,9-tetradeoxy-L-glycero-alpha-L-manno-non-2-ulopyranosonate + PPi + H+ | cytosol | 2.7.7.81 | cje:Cj1311 | -
phosphoenolpyruvate:N-acetyl-D-mannosamine C-(1-carboxyvinyl)transferase (phosphate-hydrolysing, 2-carboxy-2-oxoethyl-forming) | N-Acetyl-D-mannosamine + H2O + Phosphoenolpyruvate → Phosphate + 5-acetamido-3,5-dideoxy-D-glycero-beta-D-galacto-non-2-ulopyranosonate | cytosol | 2.5.1.56 | cje:Cj1141 | -
CTP:N-acetylneuraminate cytidylyltransferase | 5-acetamido-3,5-dideoxy-D-glycero-beta-D-galacto-non-2-ulopyranosonate + CTP → CMP-N-acetylneuraminate + PPi + H+ | cytosol | 2.7.7.43 | cje:Cj1143 | -
Phosphoenolpyruvate:N-Acetyl-D-Mannosamine-6-Phosphate C-(1-Carboxyvinyl)Transferase (Phosphate-Hydrolysing, 2-Carboxy-2-Oxoethyl-Forming) | N-Acetylmannosamine 6-phosphate + H2O + Phosphoenolpyruvate → N-Acetylneuraminate 9-phosphate + Phosphate | cytosol | 2.5.1.56, 2.5.1.57 | cje:Cj1141 | -
chitobiose N-acetylglucosaminohydrolase | Chitobiose + H2O ⇌ 2 N-Acetyl-beta-D-glucosamine | cytosol | 3.2.1.52 | gdj:Gdia_1396 | -

Genes: cji:CJSA_0813, cjn:ICDCCJ07001_328, cje:Cj1311, cjp:A911_06405, cjej:N564_00798, cje:Cj1676, cje:Cj1143, cje:Cj1294, psyt:DSAG12_01861, cje:Cj1313, cje:Cj1293, samy:DB32_004138, cje:Cj1141, cje:Cj1312, hpak:JT17_03390, arg:QT11_C0001G0506, gdj:Gdia_1396, gka:GK3126

Subsystem: Amino sugar and nucleotide sugar metabolism